EMBL GEMs Chlorobium phaeobacteroides DSM 266: Oxidative Phosphorylation
Organism: Chlorobium phaeobacteroides DSM 266
12 reactions and 11 genes.
The model file names no subsystems; reactions are grouped by the subsystem or pathway that their identifiers have in BiGG, VMH, KEGG or MetaCyc, so a group may be only a fragment of its pathway.

1. Calcium transport via ABC system, EC 3.6.3.8
   ATP [cytosol] + H2O [cytosol] + Calcium [extracellular space] → ADP [cytosol] + Calcium [cytosol] + H+ [cytosol] + Phosphate [cytosol]
   Genes: WP_011744080.1

2. Hydrogenase (ubiquinone-8: 2 protons)
   2 H+ [cytosol] + H2 [cytosol] + Ubiquinone-8 [cytosol] → Ubiquinol-8 [cytosol] + 2 H+ [extracellular space]
   Genes: WP_011744847.1 and WP_011744848.1 and WP_011744849.1

3. Hydrogenase (ubiquinone-8: 2 protons) (periplasm)
   2 H+ [cytosol] + H2 [cytosol] + Ubiquinone-8 [cytosol] → Ubiquinol-8 [cytosol] + 2 H+ [periplasm]
   Genes: WP_011744847.1 and WP_011744848.1 and WP_011744849.1

4. Hydrogenase (menaquinone8: 2 protons) (periplasm)
   2 H+ [cytosol] + H2 [cytosol] + Menaquinone 8 [cytosol] → Menaquinol 8 [cytosol] + 2 H+ [periplasm]
   Genes: WP_011744847.1 and WP_011744848.1 and WP_011744849.1

5. NADH dehydrogenase (menaquinone-8 & 0 protons)
   H+ + Menaquinone 8 + NADH → Menaquinol 8 + NAD+  (cytosol)
   Genes: WP_011744500.1 or WP_011744941.1

6. NADH dehydrogenase (ubiquinone-8 )
   H+ + NADH + Ubiquinone-8 → NAD+ + Ubiquinol-8  (cytosol)
   Genes: WP_011744500.1 or WP_011744846.1 or WP_011744941.1

7. Thioredoxin reductase (NADPH), EC 1.8.1.9
   H+ + NADPH + Oxidized thioredoxin → NADP+ + Reduced thioredoxin  (cytosol)
   Genes: WP_011744853.1 or WP_011745057.1 or WP_011745728.1 or (WP_011744853.1 and WP_011745057.1) or (WP_011745056.1 and WP_011745057.1)

8. Dimethyl sulfoxide reductase (Demethylmenaquinol 8)
   2-Demethylmenaquinol 8 [cytosol] + Dimethyl sulfoxide [extracellular space] → 2-Demethylmenaquinone 8 [cytosol] + Dimethyl sulfide [extracellular space] + H2O [extracellular space]

9. Hydrogenase (Demethylmenaquinone-8: 2 protons), EC 1.18.99.1
   2-Demethylmenaquinone 8 [cytosol] + 2 H+ [cytosol] + H2 [cytosol] → 2-Demethylmenaquinol 8 [cytosol] + 2 H+ [extracellular space]
   Genes: WP_011744847.1 and WP_011744848.1 and WP_011744849.1

10. Thiosulfate Dehydrogenase Demethylmenaquinol 8  periplasm
   2-Demethylmenaquinol 8 [cytosol] + 2 H+ [periplasm] + Thiosulfate [periplasm] → 2-Demethylmenaquinone 8 [cytosol] + 2 H+ [cytosol] + Hydrogen sulfide [periplasm] + Sulfite [periplasm]

11. Hydrogenase (Demethylmenaquinone-8: 2 protons) (periplasm), EC 1.18.99.1
   2-Demethylmenaquinone 8 [cytosol] + 2 H+ [cytosol] + H2 [cytosol] → 2-Demethylmenaquinol 8 [cytosol] + 2 H+ [periplasm]
   Genes: WP_011744847.1 and WP_011744848.1 and WP_011744849.1

12. NADH dehydrogenase (demethylmenaquinone-8 & 0 protons)
   2-Demethylmenaquinone 8 + H+ + NADH → 2-Demethylmenaquinol 8 + NAD+  (cytosol)
   Genes: WP_011744500.1 or WP_011744941.1